ModelinRefCondition_cys_L_c (bgoli/cbmpy-dev): Valine, leucine, and isoleucine metabolism
Organism: an organism or community that the file does not name
14 reactions.
The model file names no subsystems; reactions are grouped by the subsystem or pathway that their identifiers have in BiGG, VMH, KEGG or MetaCyc, so a group may be only a fragment of its pathway.

reaction | equation | compartment | EC | gene rule | PMID
IPMD: 3-isopropylmalate dehydrogenase reversible | NAD+ + 3-Carboxy-2-hydroxy-4-methylpentanoate => H+ + NADH + 3-Carboxy-4-methyl-2-oxopentanoate | cytosol | 1.1.1.85 | - | -
OMCDC: 2-Oxo-4-methyl-3-carboxypentanoate decarboxylation | H+ + 3-Carboxy-4-methyl-2-oxopentanoate => CO2 + 4-Methyl-2-oxopentanoate | cytosol | 1.1.1.85 | - | -
LEUTAi: leucine transaminase (irreversible) | L-Glutamate + 4-Methyl-2-oxopentanoate => 2-Oxoglutarate + L-Leucine | cytosol | 2.6.1.42, 2.6.1.6, 2.6.1.67 | - | -
VALTA: valine transaminase | 2-Oxoglutarate + L-Valine <=> L-Glutamate + 3-Methyl-2-oxobutanoate | cytosol | 2.6.1.42, 2.6.1.6 | - | -
IPPS: 2-isopropylmalate synthase | H2O + Acetyl-CoA + 3-Methyl-2-oxobutanoate => H+ + CoA + 3-Carboxy-3-hydroxy-4-methylpentanoate | cytosol | 2.3.3.13 | - | -
IPPMIb: 2-isopropylmalate hydratase | H2O + 2-Isopropylmaleate <=> 3-Carboxy-3-hydroxy-4-methylpentanoate | cytosol | 4.2.1.33 | - | -
LEUTA: leucine transaminase | 2-Oxoglutarate + L-Leucine <=> L-Glutamate + 4-Methyl-2-oxopentanoate | cytosol | 2.6.1.42, 2.6.1.6, 2.6.1.67 | - | -
ILETA: isoleucine transaminase | 2-Oxoglutarate + L-Isoleucine <=> L-Glutamate + (S)-3-Methyl-2-oxopentanoate | cytosol | 2.6.1.42 | - | -
DHAD2: Dihydroxy-acid dehydratase (2,3-dihydroxy-3-methylpentanoate) | (R)-2,3-Dihydroxy-3-methylpentanoate => H2O + (S)-3-Methyl-2-oxopentanoate | cytosol | 4.2.1.9 | - | -
ACLS: acetolactate synthase | H+ + 2 Pyruvate => CO2 + (S)-2-Acetolactate | cytosol | 2.2.1.6 | - | -
THRD_L: L-threonine deaminase | L-Threonine => Ammonium + 2-Oxobutanoate | cytosol | 4.3.1.19 | - | -
ACHBS: 2-aceto-2-hydroxybutanoate synthase | H+ + Pyruvate + 2-Oxobutanoate => CO2 + (S)-2-Aceto-2-hydroxybutanoate | cytosol | 2.2.1.6 | - | -
IPPMIa: 3-isopropylmalate dehydratase | 3-Carboxy-2-hydroxy-4-methylpentanoate <=> H2O + 2-Isopropylmaleate | cytosol | 4.2.1.33 | - | -
DHAD1: dihydroxy-acid dehydratase (2,3-dihydroxy-3-methylbutanoate) | (R)-2,3-Dihydroxy-3-methylbutanoate => H2O + 3-Methyl-2-oxobutanoate | cytosol | 4.2.1.9 | - | -